Fatty acid biosynthesis - Leptolyngbya sp. 15MV
KEGG pathway lepv00061
Organism: Leptolyngbya sp. 15MV (Prokaryotes > Bacteria > Cyanobacteriota > Leptolyngbya)
Derived from the reference map by orthology, which does not show that the pathway is active here.
Only part of this genome's gene assignments is listed here.
Class: Metabolism > Lipid metabolism

[Fatty acid biosynthesis, elongation (module M00083, complete in this genome)]
Step 1: Acetyl-[acyl-carrier protein] + Malonyl-[acyl-carrier protein] => Acetoacetyl-[acp]. Reaction R04355.
Step 2: Acetoacetyl-[acp] <=> (3R)-3-Hydroxybutanoyl-[acyl-carrier protein]. (3R)-3-Hydroxybutanoyl-[acyl-carrier protein] + NADP+ <=> Acetoacetyl-[acp] + NADPH + H+ (R04533, EC 1.1.1.100). Catalysed by 3-oxoacyl-[acyl-carrier protein] reductase: J4558_11470.
Step 3: (3R)-3-Hydroxybutanoyl-[acyl-carrier protein] <=> But-2-enoyl-[acyl-carrier protein]. Reaction R04428.
Step 4: But-2-enoyl-[acyl-carrier protein] <=> Butyryl-[acp]. Butyryl-[acp] + NAD+ <=> But-2-enoyl-[acyl-carrier protein] + NADH + H+ (R04429, EC 1.3.1.9). Catalysed by enoyl-[acyl-carrier protein] reductase I: fabI (J4558_00300). Alternatively: Butyryl-[acp] + NADP+ <=> But-2-enoyl-[acyl-carrier protein] + NADPH + H+ (R04430, EC 1.3.1.10). Catalysed by enoyl-[acyl-carrier protein] reductase I: fabI.
Step 5: Butyryl-[acp] + Malonyl-[acyl-carrier protein] => 3-Oxohexanoyl-[acp]. Reaction R04952.
Step 6: 3-Oxohexanoyl-[acp] <=> (3R)-3-Hydroxyhexanoyl-[acyl-carrier protein]. (3R)-3-Hydroxyhexanoyl-[acyl-carrier protein] + NADP+ <=> 3-Oxohexanoyl-[acp] + NADPH + H+ (R04953, EC 1.1.1.100). Catalysed by 3-oxoacyl-[acyl-carrier protein] reductase: J4558_11470.
Step 7: (3R)-3-Hydroxyhexanoyl-[acyl-carrier protein] <=> trans-Hex-2-enoyl-[acp]. Reaction R04954.
Step 8: trans-Hex-2-enoyl-[acp] <=> Hexanoyl-[acp]. Hexanoyl-[acp] + NAD+ <=> trans-Hex-2-enoyl-[acp] + NADH + H+ (R04955, EC 1.3.1.9). Catalysed by enoyl-[acyl-carrier protein] reductase I: fabI. Alternatively: Hexanoyl-[acp] + NADP+ <=> trans-Hex-2-enoyl-[acp] + NADPH + H+ (R04956, EC 1.3.1.10). Catalysed by enoyl-[acyl-carrier protein] reductase I: fabI.
Step 9: Hexanoyl-[acp] + Malonyl-[acyl-carrier protein] => 3-Oxooctanoyl-[acp]. Reaction R04957.
Step 10: 3-Oxooctanoyl-[acp] <=> (3R)-3-Hydroxyoctanoyl-[acyl-carrier protein]. (3R)-3-Hydroxyoctanoyl-[acyl-carrier protein] + NADP+ <=> 3-Oxooctanoyl-[acp] + NADPH + H+ (R04536, EC 1.1.1.100). Catalysed by 3-oxoacyl-[acyl-carrier protein] reductase: J4558_11470.
Step 11: (3R)-3-Hydroxyoctanoyl-[acyl-carrier protein] <=> trans-Oct-2-enoyl-[acp]. Reaction R04537.
Step 12: trans-Oct-2-enoyl-[acp] <=> Octanoyl-[acp]. Octanoyl-[acp] + NAD+ <=> trans-Oct-2-enoyl-[acp] + NADH + H+ (R04958, EC 1.3.1.9). Catalysed by enoyl-[acyl-carrier protein] reductase I: fabI. Alternatively: Octanoyl-[acp] + NADP+ <=> trans-Oct-2-enoyl-[acp] + NADPH + H+ (R04959, EC 1.3.1.10). Catalysed by enoyl-[acyl-carrier protein] reductase I: fabI.
Step 13: Octanoyl-[acp] + Malonyl-[acyl-carrier protein] => 3-Oxodecanoyl-[acp]. Reaction R04960.
Step 14: 3-Oxodecanoyl-[acp] <=> (3R)-3-Hydroxydecanoyl-[acyl-carrier protein]. (3R)-3-Hydroxydecanoyl-[acyl-carrier protein] + NADP+ <=> 3-Oxodecanoyl-[acp] + NADPH (R04534, EC 1.1.1.100). Catalysed by 3-oxoacyl-[acyl-carrier protein] reductase: J4558_11470.
Step 15: (3R)-3-Hydroxydecanoyl-[acyl-carrier protein] <=> trans-Dec-2-enoyl-[acp]. Reaction R04535.
Step 16: trans-Dec-2-enoyl-[acp] <=> Decanoyl-[acp]. Decanoyl-[acp] + NAD+ <=> trans-Dec-2-enoyl-[acp] + NADH + H+ (R04961, EC 1.3.1.9). Catalysed by enoyl-[acyl-carrier protein] reductase I: fabI. Alternatively: Decanoyl-[acp] + NADP+ <=> trans-Dec-2-enoyl-[acp] + NADPH + H+ (R04962, EC 1.3.1.10). Catalysed by enoyl-[acyl-carrier protein] reductase I: fabI.
Step 17: Decanoyl-[acp] + Malonyl-[acyl-carrier protein] => 3-Oxododecanoyl-[acp]. Reaction R04963.
Step 18: 3-Oxododecanoyl-[acp] <=> (3R)-3-Hydroxydodecanoyl-[acyl-carrier protein]. (3R)-3-Hydroxydodecanoyl-[acyl-carrier protein] + NADP+ <=> 3-Oxododecanoyl-[acp] + NADPH + H+ (R04964, EC 1.1.1.100). Catalysed by 3-oxoacyl-[acyl-carrier protein] reductase: J4558_11470.
Step 19: (3R)-3-Hydroxydodecanoyl-[acyl-carrier protein] <=> trans-Dodec-2-enoyl-[acp]. Reaction R04965.
Step 20: trans-Dodec-2-enoyl-[acp] <=> Dodecanoyl-[acyl-carrier protein]. Dodecanoyl-[acyl-carrier protein] + NAD+ <=> trans-Dodec-2-enoyl-[acp] + NADH + H+ (R04724, EC 1.3.1.9). Catalysed by enoyl-[acyl-carrier protein] reductase I: fabI. Alternatively: Dodecanoyl-[acyl-carrier protein] + NADP+ <=> trans-Dodec-2-enoyl-[acp] + NADPH + H+ (R04725, EC 1.3.1.10). Catalysed by enoyl-[acyl-carrier protein] reductase I: fabI.
Step 21: Dodecanoyl-[acyl-carrier protein] + Malonyl-[acyl-carrier protein] => 3-Oxotetradecanoyl-[acp]. Reaction R04726.
Step 22: 3-Oxotetradecanoyl-[acp] <=> (3R)-3-Hydroxytetradecanoyl-[acyl-carrier protein]. (3R)-3-Hydroxytetradecanoyl-[acyl-carrier protein] + NADP+ <=> 3-Oxotetradecanoyl-[acp] + NADPH + H+ (R04566, EC 1.1.1.100). Catalysed by 3-oxoacyl-[acyl-carrier protein] reductase: J4558_11470.
Step 23: (3R)-3-Hydroxytetradecanoyl-[acyl-carrier protein] <=> trans-Tetradec-2-enoyl-[acp]. Reaction R04568.
Step 24: trans-Tetradec-2-enoyl-[acp] <=> Tetradecanoyl-[acp]. Tetradecanoyl-[acp] + NAD+ <=> trans-Tetradec-2-enoyl-[acp] + NADH + H+ (R04966, EC 1.3.1.9). Catalysed by enoyl-[acyl-carrier protein] reductase I: fabI. Alternatively: Tetradecanoyl-[acp] + NADP+ <=> trans-Tetradec-2-enoyl-[acp] + NADPH + H+ (R04967, EC 1.3.1.10). Catalysed by enoyl-[acyl-carrier protein] reductase I: fabI.
Step 25: Tetradecanoyl-[acp] + Malonyl-[acyl-carrier protein] => 3-Oxohexadecanoyl-[acp]. Reaction R04968.
Step 26: 3-Oxohexadecanoyl-[acp] <=> (3R)-3-Hydroxypalmitoyl-[acyl-carrier protein]. (3R)-3-Hydroxypalmitoyl-[acyl-carrier protein] + NADP+ <=> 3-Oxohexadecanoyl-[acp] + NADPH + H+ (R04543, EC 1.1.1.100). Catalysed by 3-oxoacyl-[acyl-carrier protein] reductase: J4558_11470.
Step 27: (3R)-3-Hydroxypalmitoyl-[acyl-carrier protein] <=> trans-Hexadec-2-enoyl-[acp]. Reaction R04544.
Step 28: trans-Hexadec-2-enoyl-[acp] <=> Hexadecanoyl-[acp]. Hexadecanoyl-[acp] + NAD+ <=> trans-Hexadec-2-enoyl-[acp] + NADH + H+ (R04969, EC 1.3.1.9). Catalysed by enoyl-[acyl-carrier protein] reductase I: fabI. Alternatively: Hexadecanoyl-[acp] + NADP+ <=> trans-Hexadec-2-enoyl-[acp] + NADPH + H+ (R04970, EC 1.3.1.10). Catalysed by enoyl-[acyl-carrier protein] reductase I: fabI.

[Further reactions]
* Acetyl-CoA <=> Malonyl-CoA. ATP + Acetyl-CoA + HCO3- <=> ADP + Orthophosphate + Malonyl-CoA (R00742, EC 6.4.1.2). Catalysed by acetyl-CoA carboxylase biotin carboxyl carrier protein: accB (J4558_12535).
* 3-Oxoacyl-[acyl-carrier protein] <=> (3R)-3-Hydroxyacyl-[acyl-carrier protein]. (3R)-3-Hydroxyacyl-[acyl-carrier protein] + NADP+ <=> 3-Oxoacyl-[acyl-carrier protein] + NADPH + H+ (R02767, EC 1.1.1.100). Catalysed by 3-oxoacyl-[acyl-carrier protein] reductase: J4558_11470.
* trans-2,3-Dehydroacyl-[acyl-carrier protein] <=> Acyl-[acyl-carrier protein]. Acyl-[acyl-carrier protein] + NAD+ <=> trans-2,3-Dehydroacyl-[acyl-carrier protein] + NADH + H+ (R01403, EC 1.3.1.9). Catalysed by enoyl-[acyl-carrier protein] reductase I: fabI.
* trans-2,3-Dehydroacyl-[acyl-carrier protein] <=> Acyl-[acyl-carrier protein]. Acyl-[acyl-carrier protein] + NADP+ <=> trans-2,3-Dehydroacyl-[acyl-carrier protein] + NADPH + H+ (R01404, EC 1.3.1.10). Catalysed by enoyl-[acyl-carrier protein] reductase I: fabI.
* 3-Oxostearoyl-[acp] <=> (3R)-3-Hydroxyoctadecanoyl-[acyl-carrier protein]. 3-Oxostearoyl-[acp] + NADPH + H+ <=> (3R)-3-Hydroxyoctadecanoyl-[acyl-carrier protein] + NADP+ (R07763, EC 1.1.1.100). Catalysed by 3-oxoacyl-[acyl-carrier protein] reductase: J4558_11470.
* (2E)-Octadecenoyl-[acp] <=> Octadecanoyl-[acyl-carrier protein]. (2E)-Octadecenoyl-[acp] + NADH + H+ <=> Octadecanoyl-[acyl-carrier protein] + NAD+ (R07765, EC 1.3.1.9). Catalysed by enoyl-[acyl-carrier protein] reductase I: fabI.

[Modules complete in this genome]
* Fatty acid biosynthesis, elongation (M00083)
